Aflatoxin biosynthesis in Corynebacterium pseudotuberculosis (strain I19)
Subsystem of Path2Models BMID000000142662, a genome-scale metabolic model of Corynebacterium pseudotuberculosis (strain I19). It holds 1 reaction and 2 genes.
The model assigns no subsystems; reactions are grouped by the KEGG pathway of their KEGG reaction, so a group may be only a fragment of its pathway. Arrows are two-way because the pipeline did not curate directions.

1. Acetyl-CoA:carbon-dioxide ligase (ADP-forming) (MNXR358_i), EC 6.4.1.2
   H(+) + malonyl-CoA(5-) + ADP + phosphate ⇌ acetyl-CoA(4-) + ATP + bicarbonate  (intracellular)
   Genes: CpI19_0606 or CpI19_0479